SRR9274607.asm1 (Gibbons-Lab/2021_microbiome_course_data): Fatty Acid Metabolism
Organism: an organism or community that the file does not name
37 reactions and 12 genes.
The model file names no subsystems; reactions are grouped by the subsystem or pathway that their identifiers have in BiGG, VMH, KEGG or MetaCyc, so a group may be only a fragment of its pathway.

1. 3 hydroxyacyl CoA dehydratase  3 hydroxy  4Z  decenyl CoA
   3 Hydroxy 4Z decenoyl CoA <=> 2 trans 4 cis decadienoyl CoA + H2O  (cytosol)
   Genes: k141_614_117

2. Linoleoyl-CoA hydrolase (18:2(9Z,12Z)), EC 3.1.2.2
   H2O + Linoleic coenzyme A => CoA + H+ + Linoleic acid (all cis C18:2) n-6  (cytosol)
   Rhea 40143, 40144; KEGG R08177; MetaNetX MNXR99136

3. Fatty acid  CoA ligase  tetradecenoate, EC 6.2.1.3
   ATP + CoA + Tetradecenoate (n-C14:1) => AMP + Diphosphate + Tetradecenoyl-CoA (n-C14:1CoA)  (cytosol)
   Genes: k141_1103_6 or k141_1358_80 or k141_1458_16 or k141_1669_4 or k141_2048_19
   MetaNetX MNXR99148

4. Fatty acid  CoA ligase  hexanoate
   ATP + CoA + Hexanoate (n-C6:0) => AMP + Hexanoyl-CoA (n-C6:0CoA) + Diphosphate  (cytosol)
   Genes: k141_2048_19

5. Fatty acid  CoA ligase  heptanoate transport via vectoral Co A coupling
   ATP [cytosol] + CoA [cytosol] + H+ [periplasm] + Heptanoate [periplasm] => AMP [cytosol] + H+ [cytosol] + Heptanoyl-COA [cytosol] + Diphosphate [cytosol]
   Genes: k141_1988_16 or k141_2048_19

6. Acyl CoA dehydrogenase  heptanoyl CoA
   FAD + Heptanoyl-COA + 2 H+ <=> FADH2 + Hep 2 enoyl CoA  (cytosol)

7. Fatty acid CoA thioesterase  heptanoate
   H2O + Heptanoyl-COA => CoA + H+ + Heptanoate  (cytosol)

8. Acyl-CoA synthetase (7:0)
   ATP + CoA + Heptanoate => AMP + Heptanoyl-COA + Diphosphate  (cytosol)
   Genes: k141_1458_16 or k141_2048_19

9. Fatty acid  CoA ligase  Phenyl decanoate transport via vectoral Co A coupling
   ATP [cytosol] + CoA [cytosol] + H+ [periplasm] + 10 Phenyldecanoic acid [periplasm] => AMP [cytosol] + H+ [cytosol] + Phenyl Decanoyl CoA Phe C100CoA [cytosol] + Diphosphate [cytosol]
   Genes: k141_1988_16 or k141_2048_19

10. Acyl CoA dehydrogenase  Phenyldecanoyl CoA
   FAD + Phenyl Decanoyl CoA Phe C100CoA + 2 H+ <=> FADH2 + Phenyl deca 2 enoyl CoA  (cytosol)
   Genes: k141_30_23

11. Fatty acid  CoA ligase  Phenyl pentanoate transport via vectoral Co A coupling
   ATP [cytosol] + CoA [cytosol] + H+ [periplasm] + 5 phenylvaleric acid [periplasm] => AMP [cytosol] + H+ [cytosol] + Diphosphate [cytosol] + Phenyl Pentanoyl CoA Phe C50CoA [cytosol]
   Genes: k141_1988_16 or k141_2048_19

12. Acyl CoA dehydrogenase  Phenylpentanoyl CoA
   FAD + Phenyl Pentanoyl CoA Phe C50CoA + 2 H+ <=> FADH2 + Phenyl pent 2 enoyl CoA  (cytosol)
   Genes: k141_30_23

13. Fatty acid  CoA ligase  Phenyl hexanoate transport via vectoral Co A coupling
   ATP [cytosol] + CoA [cytosol] + H+ [periplasm] + 6 Phenylhexanoic acid [periplasm] => AMP [cytosol] + H+ [cytosol] + Phenyl Hexanoyl CoA Phe C160CoA [cytosol] + Diphosphate [cytosol]
   Genes: k141_1988_16 or k141_2048_19

14. Acyl CoA dehydrogenase  Phenylhexanoyl CoA
   FAD + Phenyl Hexanoyl CoA Phe C160CoA + 2 H+ <=> FADH2 + Phenyl hexa 2 enoyl CoA  (cytosol)
   Genes: k141_30_23

15. Fatty acid  CoA ligase  Phenyl heptanoate transport via vectoral Co A coupling
   ATP [cytosol] + CoA [cytosol] + H+ [periplasm] + 7 Phenylheptanoic acid [periplasm] => AMP [cytosol] + H+ [cytosol] + Phenyl Heptanoyl CoA Phe C70CoA [cytosol] + Diphosphate [cytosol]
   Genes: k141_1988_16 or k141_2048_19

16. Acyl CoA dehydrogenase  Phenylheptanoyl CoA
   FAD + Phenyl Heptanoyl CoA Phe C70CoA + 2 H+ <=> FADH2 + Phenyl hepta 2 enoyl CoA  (cytosol)
   Genes: k141_30_23

17. Fatty acid  CoA ligase  Phenyl octanoate transport via vectoral Co A coupling
   ATP [cytosol] + CoA [cytosol] + H+ [periplasm] + 8 Phenyloctanoic acid [periplasm] => AMP [cytosol] + H+ [cytosol] + Phenyl Octanoyl CoA Phe C80CoA [cytosol] + Diphosphate [cytosol]
   Genes: k141_1988_16 or k141_2048_19

18. Acyl CoA dehydrogenase  Phenyloctanoyl CoA
   FAD + Phenyl Octanoyl CoA Phe C80CoA + 2 H+ <=> FADH2 + Phenyl octa 2 enoyl CoA  (cytosol)
   Genes: k141_30_23

19. Fatty acid  CoA ligase  Phenyl nonanoate transport via vectoral Co A coupling
   ATP [cytosol] + CoA [cytosol] + H+ [periplasm] + 9 Phenylnonanoic acid [periplasm] => AMP [cytosol] + H+ [cytosol] + Phenyl nonanoyl CoA Phe C90CoA [cytosol] + Diphosphate [cytosol]
   Genes: k141_1988_16 or k141_2048_19

20. Acyl CoA dehydrogenase  Phenylnonanoyl CoA
   FAD + Phenyl nonanoyl CoA Phe C90CoA + 2 H+ <=> FADH2 + Phenyl nona 2 enoyl CoA  (cytosol)
   Genes: k141_30_23

21. 3 hydroxyacyl CoA dehydrogenase  3 oxo  4Z  decenyl CoA
   3 Hydroxy 4Z decenoyl CoA + NAD+ => 3 oxo 4Z decenoyl CoA + H+ + NADH  (cytosol)

22. Palmitoyl Coenzyme A Hydrolase
   H2O + Vaccenyl coenzyme A => CoA + H+ + Vaccenic acid  (cytosol)

23. Malonyl-CoA Decarboxylase cytoplasmic, EC 4.1.1.9
   H+ + Malonyl CoA => Acetyl-CoA + CO2  (cytosol)
   Genes: k141_1150_94 and k141_1866_40
   Rhea 18781, 18782; KEGG R00233; MetaNetX MNXR101412

24. Fatty acid synthase  n C80   lumped reaction, EC 2.3.1.85
   Acetyl-CoA + 8 H+ + 3 Malonyl CoA + 6 NADPH => 3 CO2 + 4 CoA + 2 H2O + 6 NADP+ + Octanoate (n-C8:0)  (cytosol)
   Genes: k141_2133_19
   MetaNetX MNXR99416

25. Fatty acid synthase  n C100, EC 2.3.1.85
   3 H+ + Malonyl CoA + 2 NADPH + Octanoate (n-C8:0) => CO2 + CoA + Decanoate (n-C10:0) + H2O + 2 NADP+  (cytosol)
   Genes: k141_2133_19
   MetaNetX MNXR99382

26. Fatty acid synthase  n C120, EC 2.3.1.85
   Decanoate (n-C10:0) + 3 H+ + Malonyl CoA + 2 NADPH => CO2 + CoA + Dodecanoate (n-C12:0) + H2O + 2 NADP+  (cytosol)
   Genes: k141_2133_19
   MetaNetX MNXR99386

27. Fatty acid synthase  n C140, EC 2.3.1.85
   Dodecanoate (n-C12:0) + 3 H+ + Malonyl CoA + 2 NADPH => CO2 + CoA + H2O + 2 NADP+ + Tetradecanoate (n-C14:0)  (cytosol)
   Genes: k141_1910_34 or k141_2133_19
   MetaNetX MNXR99390

28. Fatty acid synthase  n C160, EC 2.3.1.85
   3 H+ + Malonyl CoA + 2 NADPH + Tetradecanoate (n-C14:0) => CO2 + CoA + H2O + Hexadecanoate (n-C16:0) + 2 NADP+  (cytosol)
   Genes: k141_2133_19
   MetaNetX MNXR99396

29. Fatty acid synthase  n C180, EC 2.3.1.85
   3 H+ + Hexadecanoate (n-C16:0) + Malonyl CoA + 2 NADPH => CO2 + CoA + H2O + 2 NADP+ + Octadecanoate (n-C18:0)  (cytosol)
   Genes: k141_2133_19
   MetaNetX MNXR99402

30. Fatty acid synthase  n C181
   4 H+ + Hexadecanoate (n-C16:0) + Malonyl CoA + 3 NADPH + O2 => CO2 + CoA + 3 H2O + 3 NADP+ + Octadecenoate (n-C18:1)  (cytosol)
   Genes: k141_2133_19
   MetaNetX MNXR99406

31. Fatty acid synthase  n C161
   4 H+ + Malonyl CoA + 3 NADPH + O2 + Tetradecanoate (n-C14:0) => CO2 + CoA + 3 H2O + Hexadecenoate (n-C16:1) + 3 NADP+  (cytosol)
   Genes: k141_2133_19
   MetaNetX MNXR99400

32. Long-Chain-Fatty-Acid Coenzyme A Ligase
   ATP + CoA + Dodecanoate (n-C12:0) => AMP + Dodecanoyl-CoA (n-C12:0CoA) + Diphosphate  (cytosol)
   Genes: k141_1358_80 or k141_1458_16 or k141_1669_4 or k141_2048_19

33. PLIPA1E160, EC 3.1.1.32
   H2O + Phosphatidylethanolamine (dihexadecanoyl, n-C16:0) => 2-Acyl-sn-glycero-3-phosphoethanolamine (n-C16:0) + H+ + Hexadecanoate (n-C16:0)  (cytosol)
   MetaNetX MNXR102977

34. Fatty acid CoA thioesterase  pentanoate
   H2O + Pentanoyl-CoA => CoA + H+ + Pentanoate  (cytosol)

35. Fatty acid  CoA ligase  pentanoate
   ATP + CoA + Pentanoate => AMP + Diphosphate + Pentanoyl-CoA  (cytosol)
   Genes: k141_2048_19

36. Fatty acid CoA thioesterase  nonanoate
   H2O + Nonanoyl CoA => CoA + H+ + Nonanoate  (cytosol)

37. Fatty acid  CoA ligase  nonanoic acid
   ATP + CoA + Nonanoate => AMP + Nonanoyl CoA + Diphosphate  (cytosol)
   Genes: k141_2048_19